A KEGG organism pathway
Organism: Rhizobium etli CFN 42 (Prokaryotes > Bacteria > Alphaproteobacteria > Rhizobium)
Derived from the reference map by orthology, which does not show that the pathway is active here.

## Reactions
* Homogentisate => 4-Maleylacetoacetate. Homogentisate + Oxygen <=> 4-Maleylacetoacetate (R02519, EC 1.13.11.5). Catalysed by homogentisate 1,2-dioxygenase: hmgA (RHE_CH01746).
* 4-Maleylacetoacetate <=> 4-Fumarylacetoacetate (R03181, EC 5.2.1.2). Catalysed by maleylacetoacetate isomerase: maiA (RHE_CH01748), RHE_CH02410.
* 4-Fumarylacetoacetate => Fumarate + Acetoacetate. Acetoacetate + Fumarate <=> 4-Fumarylacetoacetate + H2O (R01364, EC 3.7.1.2). Catalysed by fumarylacetoacetate (FAA) hydrolase: RHE_CH01747.
* Lactoyl-CoA => (S)-Lactate. Lactoyl-CoA + Acetate <=> (S)-Lactate + Acetyl-CoA (R05508, EC 2.8.3.1). Catalysed by propionate CoA-transferase: RHE_CH01720.
* Acrylonitrile => Acrylamide. Acrylamide <=> Acrylonitrile + H2O (R05379, EC 4.2.1.84). Catalysed by nitrile hydratase subunit alpha: nthA (RHE_CH02783); nitrile hydratase subunit beta: nthB (RHE_CH02782).
* Acrylamide => Acrylic acid. Acrylic acid + Ammonia <=> Acrylamide + H2O (R05551, EC 3.5.1.4). Catalysed by amidase: RHE_PB00103.
* 3-Vinylcatechol => 2-Hydroxy-6-oxoocta-2,4,7-trienoate. 3-Vinylcatechol + Oxygen <=> 2-Hydroxy-6-oxoocta-2,4,7-trienoate (R05404, EC 1.13.11.2). Catalysed by catechol 2,3-dioxygenase: RHE_CH01232.
* Phenylacetonitrile => 2-Phenylacetamide. Phenylacetonitrile + H2O <=> 2-Phenylacetamide (R07854, EC 4.2.1.84). Catalysed by nitrile hydratase subunit alpha: nthA; nitrile hydratase subunit beta: nthB.
* 2-Phenylacetamide => Phenylacetic acid. 2-Phenylacetamide + H2O <=> Phenylacetic acid + Ammonia (R02540, EC 3.5.1.4). Catalysed by amidase: RHE_PB00103.

This pathway is Styrene degradation - Rhizobium etli CFN 42.
KEGG pathway ret00643
Class: Metabolism > Xenobiotics biodegradation and metabolism
